Chloroalkane and chloroalkene degradation in Oxalobacter formigenes 2 (metagenomic species pangenome msp_1631)
Subsystem of Gut microbiome atlas model msp_1631, a genome-scale metabolic model of Oxalobacter formigenes 2 (metagenomic species pangenome msp_1631). It holds 3 reactions.
The model file names no subsystems; reactions are grouped by the subsystem or pathway that their identifiers have in BiGG, VMH, KEGG or MetaCyc, so a group may be only a fragment of its pathway.

reaction | equation | compartment | EC | gene rule | PMID
rxn03552 | H2O + 3-Chloroallyl aldehyde => 3 H+ + trans-3-Chloroacrylic acid | cytosol | 1.2.1.3 | - | -
rxn03598: Chloroacetaldehyde:NAD+ oxidoreductase | H2O + NAD + 2-Chloroethanal => NADH + 2 H+ + Chloroacetic acid | cytosol | 1.2.1.3 | - | -
rxn06890 | H2O + cis-3-Chloroallyl aldehyde => 3 H+ + cis-3-Chloroacrylic acid | cytosol | 1.2.1.3 | - | -